Exchange and demand reactions in Heyndrickxia coagulans DSM 1 = ATCC 7050
Subsystem of 1121088.10 (emmamglass/ProbioticsAndWomensHealth), a genome-scale metabolic model of Heyndrickxia coagulans DSM 1 = ATCC 7050. It holds 46 reactions.

Boundary reactions, extracellular, both ways: Pyridoxol; Co2+; BIOT; Thiamin; Mn2+; Ca2+; L-Tryptophan; Phosphate; Cl-; Nitrate; K+; Mg; Na+; L-Tyrosine; L-Leucine; PAN; L-Methionine; Folate; L-Proline; Fe2+; Trithionate; Nitrite; Deoxycytidine; L-Phenylalanine; Riboflavin; Deoxyadenosine; Nicotinamide; L-Valine; H+; Menaquinol 8; H2O; L-Alanine; L-Arginine; L-Asparagine; L-Aspartate; L-Cysteine; L-Glutamine; L-Glutamate; Glycine; L-Histidine; L-Isoleucine; L-Lysine; L-Serine; L-Threonine; D-Glucose.

Boundary reactions, cytosol, leaves the system: Biomass.